One subsystem of Path2Models BMID000000142242, a genome-scale metabolic model of Streptococcus pneumoniae serotype 1 (strain INV104): 4 reactions and 4 genes.
The model assigns no subsystems; reactions are grouped by the KEGG pathway of their KEGG reaction, so a group may be only a fragment of its pathway. Arrows are two-way because the pipeline did not curate directions.

- acetate + L-cysteine zwitterion <=> O-acetyl-L-serine zwitterion + hydrogen sulfide in the intracellular. O3-acetyl-L-serine:hydrogen-sulfide 2-amino-2-carboxyethyltransferase (EC 2.5.1.47, 2.5.1.49, 2.5.1.65, 4.2.99.8), encoded by INV104_19110.
- CoA + O-acetyl-L-serine zwitterion <=> acetyl-CoA(4-) + L-serine in the intracellular. acetyl-CoA:L-serine O-acetyltransferase (EC 2.3.1.30), encoded by INV104_04910.
- O-succinyl-L-homoserinate(1-) + hydrogen sulfide <=> homocysteine zwitterion + succinate(2-) in the intracellular. O4-succinyl-L-homoserine:hydrogen sulfide S-(3-amino-3-carboxypropyl)transferase (EC 2.5.1.-, 2.5.1.48, 4.2.99.9), encoded by INV104_12980.
- CoA + O-succinyl-L-homoserinate(1-) <=> L-homoserine zwitterion + succinyl-CoA(5-) in the intracellular. Succinyl-CoA:L-homoserine O-succinyltransferase (EC 2.3.1.46), encoded by INV104_13480.

Subsystem: Sulfur metabolism